One subsystem of Gut microbiome atlas model msp_0649, a genome-scale metabolic model of Acidaminococcus sp. Marseille-P4266 (metagenomic species pangenome msp_0649): 12 reactions.
The model file names no subsystems; reactions are grouped by the subsystem or pathway that their identifiers have in BiGG, VMH, KEGG or MetaCyc, so a group may be only a fragment of its pathway.

1. rxn00735, EC 1.1.1.85
   NADH + CO2 + 2-Oxobutyrate <=> NAD + D-erythro-3-Methylmalate  (cytosol)

2. rxn02751
   H2O + Citraconate <=> D-erythro-3-Methylmalate  (cytosol)

3. 3-Carboxy-3-hydroxy-4-methylpentanoate 3-methyl-2-oxobutanoate-lyase, EC 2.3.3.13, 4.1.3.12
   H2O + Acetyl-CoA + 3-Methyl-2-oxobutanoate => CoA + H+ + 2-Isopropylmalate  (cytosol)

4. 2-Isopropylmalate hydro-lyase, EC 4.2.1.33
   2-Isopropylmalate <=> H2O + 2-Isopropylmaleate  (cytosol)

5. 3-Isopropylmalate hydro-lyase, EC 4.2.1.33
   3-Isopropylmalate <=> H2O + 2-Isopropylmaleate  (cytosol)

6. (R)-2-Methylmalate hydro-lyase, EC 4.2.1.35
   D-Citramalate <=> H2O + Citraconate  (cytosol)

7. 3-Isopropylmalate:NAD+ oxidoreductase, EC 1.1.1.85
   NAD + 3-Isopropylmalate <=> NADH + H+ + 2-isopropyl-3-oxosuccinate  (cytosol)

8. (R)-2,3-Dihydroxy-3-methylbutanoate:NADP+ oxidoreductase, EC 1.1.1.86
   NADPH + H+ + 2-Oxo-3-hydroxyisovalerate => NADP + 2,3-Dihydroxy-isovalerate  (cytosol)

9. 2-aceto-2-hydroxybutanoate synthase, EC 4.1.3.18
   Pyruvate + H+ + 2-Oxobutyrate => CO2 + 2-Aceto-2-hydroxybutanoate  (cytosol)

10. (S)-2-Aceto-2-hydroxybutanoate:NADP+ oxidoreductase (isomerizing), EC 1.1.1.86, 5.4.99.3
   2-Aceto-2-hydroxybutanoate <=> (R)-3-Hydroxy-3-methyl-2-oxopentanoate  (cytosol)

11. (R)-2,3-Dihydroxy-3-methylpentanoate:NADP+ oxidoreductase, EC 1.1.1.86
   NADPH + H+ + (R)-3-Hydroxy-3-methyl-2-oxopentanoate => NADP + 2,3-Dihydroxy-3-methylvalerate  (cytosol)

12. (R)-2,3-Dihydroxy-3-methylpentanoate hydro-lyase, EC 4.2.1.9
   2,3-Dihydroxy-3-methylvalerate => H2O + 3MOP  (cytosol)

Subsystem: Valine, leucine and isoleucine biosynthesis